One subsystem of PlantCoreMetabolism v2.0.0 (cropsinsilico/tissue-specific-FBA-models), a genome-scale metabolic model of an organism or community that the file does not name: 60 reactions.

1. RXN-9514:3-oxoacyl-[acyl-carrier protein] reductase, EC 1.1.1.100
   NADPH + Acetoacetyl_ACPs + H+ -> NADP + Beta 3 hydroxybutyryl ACPs  (plastid)

2. 4.2.1.58-RXN:Crotonoyl-[acyl-carrier protein] hydratase
   Beta 3 hydroxybutyryl ACPs <-> Crotonyl_ACPs + H2O  (plastid)

3. RXN-9657:Enoyl-[acyl-carrier protein] reductase (NADH), EC 1.3.1.9
   NADH + Crotonyl_ACPs + H+ -> Butanoyl_ACPs + NAD  (plastid)

4. RXN-9516:3-oxoacyl-[acyl-carrier protein] synthase, EC 2.3.1.41
   Butanoyl_ACPs + MALONYL_ACP + H+ -> ACP + CARBON-DIOXIDE + 3 oxo hexanoyl ACPs  (plastid)

5. RXN-9518:3-oxoacyl-[acyl-carrier protein] reductase, EC 1.1.1.100
   H+ + NADPH + 3 oxo hexanoyl ACPs -> NADP + R 3 hydroxyhexanoyl ACPs  (plastid)

6. RXN-9520:3-hydroxydecanoyl-[acyl-carrier protein] dehydratase, EC 4.2.1.59
   R 3 hydroxyhexanoyl ACPs -> Hex 2 enoyl ACPs + H2O  (plastid)

7. RXN-9658:Enoyl-[acyl-carrier protein] reductase (NADPH, B-specific), EC 1.3.1.9
   NADH + Hex 2 enoyl ACPs + H+ -> Hexanoyl_ACPs + NAD  (plastid)

8. RXN-9523:3-oxoacyl-[acyl-carrier protein] synthase, EC 2.3.1.41
   MALONYL_ACP + H+ + Hexanoyl_ACPs -> ACP + 3 Oxo octanoyl ACPs + CARBON-DIOXIDE  (plastid)

9. RXN-9524:3-oxoacyl-[acyl-carrier protein] reductase, EC 1.1.1.100
   3 Oxo octanoyl ACPs + NADPH + H+ -> NADP + 3 Hydroxy octanoyl ACPs  (plastid)

10. 4.2.1.59-RXN:3-hydroxyoctanoyl-[acyl-carrier protein] dehydratase
   3 Hydroxy octanoyl ACPs -> 2 Octenoyl ACPs + H2O  (plastid)

11. RXN-9659:Enoyl-[acyl-carrier protein] reductase (NADPH, B-specific), EC 1.3.1.9
   H+ + 2 Octenoyl ACPs + NADH -> Octanoyl_ACPs + NAD  (plastid)

12. RXN-9527:3-oxoacyl-[acyl-carrier protein] synthase, EC 2.3.1.41
   Octanoyl_ACPs + MALONYL_ACP + H+ -> 3 oxo decanoyl ACPs + CARBON-DIOXIDE + ACP  (plastid)

13. RXN-9528:3-oxoacyl-[acyl-carrier protein] reductase, EC 1.1.1.100
   NADPH + 3 oxo decanoyl ACPs + H+ -> NADP + Beta hydroxydecanoyl ACPs  (plastid)

14. RXN-9655:NIL, EC 4.2.1.59
   Beta hydroxydecanoyl ACPs -> Trans D2 decenoyl ACPs + H2O  (plastid)

15. RXN-9660:Enoyl-[acyl-carrier protein] reductase (NADPH, B-specific), EC 1.3.1.9
   Trans D2 decenoyl ACPs + H+ + NADH -> Decanoyl_ACPs + NAD  (plastid)

16. RXN-9531:3-oxoacyl-[acyl-carrier protein] synthase, EC 2.3.1.41
   MALONYL_ACP + H+ + Decanoyl_ACPs -> ACP + CARBON-DIOXIDE + 3 oxo dodecanoyl ACPs  (plastid)

17. RXN-9532:3-oxoacyl-[acyl-carrier protein] reductase, EC 1.1.1.100
   3 oxo dodecanoyl ACPs + NADPH + H+ -> NADP + R 3 hydroxydodecanoyl ACPs  (plastid)

18. RXN-9533:3-hydroxyoctanoyl-[acyl-carrier protein] dehydratase, EC 4.2.1.59
   R 3 hydroxydodecanoyl ACPs -> H2O + Dodec 2 enoyl ACPs  (plastid)

19. RXN-9661:Enoyl-[acyl-carrier protein] reductase (NADPH, B-specific), EC 1.3.1.9
   Dodec 2 enoyl ACPs + NADH + H+ -> Dodecanoyl_ACPs + NAD  (plastid)

20. RXN-9535:3-oxoacyl-[acyl-carrier protein] synthase, EC 2.3.1.41
   H+ + MALONYL_ACP + Dodecanoyl_ACPs -> ACP + 3 oxo myristoyl ACPs + CARBON-DIOXIDE  (plastid)

21. RXN-9536:3-oxoacyl-[acyl-carrier protein] reductase, EC 1.1.1.100
   3 oxo myristoyl ACPs + NADPH + H+ -> NADP + R 3 hydroxymyristoyl ACPs  (plastid)

22. RXN-9537:3-hydroxyoctanoyl-[acyl-carrier protein] dehydratase, EC 4.2.1.59
   R 3 hydroxymyristoyl ACPs -> Tetradec 2 enoyl ACPs + H2O  (plastid)

23. RXN-9662:Enoyl-[acyl-carrier protein] reductase (NADPH, B-specific), EC 1.3.1.9
   Tetradec 2 enoyl ACPs + NADH + H+ -> Myristoyl_ACPs + NAD  (plastid)

24. RXN-9539:3-oxoacyl-[acyl-carrier protein] synthase, EC 2.3.1.41
   Myristoyl_ACPs + MALONYL_ACP + H+ -> ACP + CARBON-DIOXIDE + 3 oxo palmitoyl ACPs  (plastid)

25. RXN-9540:3-oxoacyl-[acyl-carrier protein] reductase, EC 1.1.1.100
   NADPH + 3 oxo palmitoyl ACPs + H+ -> NADP + R 3 Hydroxypalmitoyl ACPs  (plastid)

26. 4.2.1.61-RXN:a 3-hydroxypalmitoyl-[acyl-carrier protein] dehydratase
   R 3 Hydroxypalmitoyl ACPs -> H2O + 2 Hexadecenoyl ACPs  (plastid)

27. RXN-9663:Enoyl-[acyl-carrier protein] reductase (NADPH, B-specific), EC 1.3.1.9
   NADH + 2 Hexadecenoyl ACPs + H+ -> Palmitoyl_ACPs + NAD  (plastid)

28. RXN-9549:NIL, EC 3.1.2.14
   Palmitoyl_ACPs + H2O -> ACP + Palmitate + H+  (plastid)

29. RXN-9632:3-ketoacyl-[acp] synthase, EC 2.3.1.41
   Palmitoyl_ACPs + H+ + MALONYL-COA -> CARBON-DIOXIDE + 3-oxo-stearoyl-ACPs + CO-A  (plastid)

30. RXN-9633:3-oxoacyl-[acyl-carrier-protein] reductase, EC 1.1.1.100
   NADPH + 3-oxo-stearoyl-ACPs + H+ -> NADP + R-3-hydroxystearoyl-ACPs  (plastid)

31. RXN-9634:3-hydroxyacyl-[acyl-carrier-protein] dehydratase, EC 4.2.1.59
   R-3-hydroxystearoyl-ACPs -> H2O + Octadec-2-enoyl-ACPs  (plastid)

32. RXN-9635:Octadec-2-enoyl-ACP reductase [NADH], EC 1.3.1.9
   NADH + Octadec-2-enoyl-ACPs + H+ -> Stearoyl-ACPs + NAD  (plastid)

33. RXN-9548:stearoyl ACP hydrolase, EC 3.1.2.14
   H2O + Stearoyl-ACPs -> ACP + STEARIC-ACID + H+  (plastid)

34. RXN-7903:stearoyl-ACP desaturase
   2 Reduced_ferredoxins + OXYGEN-MOLECULE + Stearoyl-ACPs + 2 H+ -> Oleoyl-ACPs + 2 H2O + 2 Oxidized_ferredoxins  (plastid)

35. 3.1.2.14-RXN:Oleoyl-ACP hydrolase
   Oleoyl-ACPs + H2O -> ACP + OLEATE-CPD + H+  (plastid)

36. Oleoyl-ACP desaturase
   Oleoyl-ACPs + 2 Reduced_ferredoxins + OXYGEN-MOLECULE + 2 H+ -> Octadecadienoyl-ACP + 2 Oxidized_ferredoxins + 2 H2O  (plastid)

37. Octadecadienoyl-ACP hydrolase, EC 3.1.2.14
   H2O + Octadecadienoyl-ACP -> ACP + Octadecadienoate + H+  (plastid)

38. Octadecadienoyl-ACP desaturase
   Octadecadienoyl-ACP + 2 Reduced_ferredoxins + OXYGEN-MOLECULE + 2 H+ -> Octadecatrienoyl-ACP + 2 H2O + 2 Oxidized_ferredoxins  (plastid)

39. Octadecatrienoyl-ACP hydrolase, EC 3.1.2.14
   Octadecatrienoyl-ACP + H2O -> LINOLENIC_ACID + ACP + H+  (plastid)

40. RXN1G-368:3-ketoacyl-[acp] synthase, EC 2.3.1.41
   MALONYL-COA + H+ + Stearoyl-ACPs -> CARBON-DIOXIDE + 3-oxo-arachidoyl-ACPs + CO-A  (plastid)

41. RXN1G-349:3-oxoacyl-[acyl-carrier-protein] reductase, EC 1.1.1.100
   H+ + NADPH + 3-oxo-arachidoyl-ACPs -> NADP + R-3-hydroxyarachidoyl-ACPs  (plastid)

42. RXN1G-320:3-hydroxyacyl-[acyl-carrier-protein] dehydratase, EC 4.2.1.59
   R-3-hydroxyarachidoyl-ACPs -> H2O + trans-delta2-arachidoyl-ACPs  (plastid)

43. RXN1G-395:Trans-delta-2-arachidoyl ACP reductase [NADH], EC 1.3.1.9
   H+ + trans-delta2-arachidoyl-ACPs + NADH -> NAD + Arachidoyl-ACPs  (plastid)

44. RXN1G-445:3-ketoacyl-[acp] synthase, EC 2.3.1.41
   MALONYL-COA + Arachidoyl-ACPs + H+ -> CARBON-DIOXIDE + CO-A + 3-oxo-behenoyl-ACPs  (plastid)

45. RXN1G-469:3-oxoacyl-[acyl-carrier-protein] reductase, EC 1.1.1.100
   NADPH + 3-oxo-behenoyl-ACPs + H+ -> R-3-hydroxybehenoyl-ACPs + NADP  (plastid)

46. RXN1G-363:3-hydroxyacyl-[acyl-carrier-protein] dehydratase, EC 4.2.1.59
   R-3-hydroxybehenoyl-ACPs -> trans-delta2-behenoyl-ACPs + H2O  (plastid)

47. RXN1G-488:Trans-delta-2-behenoyl ACP reductase [NADH], EC 1.3.1.9
   trans-delta2-behenoyl-ACPs + H+ + NADH -> NAD + Behenoyl-ACPs  (plastid)

48. docosanoate biosynthesis, EC 3.1.2.14
   Behenoyl-ACPs + H2O -> ACP + DOCOSANOATE + H+  (plastid)

49. arachidate biosynthesis, EC 3.1.2.14
   Arachidoyl-ACPs + H2O -> ACP + ARACHIDIC_ACID + H+  (plastid)

50. Arachidoyl-ACP desaturase
   2 Reduced_ferredoxins + Arachidoyl-ACPs + 2 H+ + OXYGEN-MOLECULE -> 2 H2O + 2 Oxidized_ferredoxins + Eicosenoyl-ACP  (plastid)

51. gadoleic acid biosynthesis, EC 3.1.2.14
   H2O + Eicosenoyl-ACP -> ACP + CPD-16709 + H+  (plastid)

52. RXN-8389:palmitoyl-ACP desaturase, EC 1.14.19.2
   Palmitoyl_ACPs + 2 H+ + 2 Reduced_ferredoxins + OXYGEN-MOLECULE -> 2 H2O + Palmitoleoyl-ACP + 2 Oxidized_ferredoxins  (plastid)

53. hexadecenoate_biosynthesis_p, EC 3.1.2.14
   H2O + Palmitoleoyl-ACP -> ACP + H+ + CPD-9245  (plastid)

54. palmitoleoyl-ACP desaturase
   2 Reduced_ferredoxins + OXYGEN-MOLECULE + 2 H+ + Palmitoleoyl-ACP -> 2 H2O + 2 Oxidized_ferredoxins + hexadecadienoate ACP  (plastid)

55. hexadecadienoate biosynthesis, EC 3.1.2.14
   H2O + hexadecadienoate ACP -> ACP + CPD-17412 + H+  (plastid)

56. hexadecadienoate ACP desaturase
   2 H+ + 2 Reduced_ferredoxins + hexadecadienoate ACP + OXYGEN-MOLECULE -> hexadecatrienoate ACP + 2 Oxidized_ferredoxins + 2 H2O  (plastid)

57. hexadecatrienoate biosynthesis, EC 3.1.2.14
   H2O + hexadecatrienoate ACP -> ACP + CPD-17291 + H+  (plastid)

58. GLUC1PURIDYLTRANS-RXN:UTP--glucose-1-phosphate uridylyltransferase, EC 2.7.7.9
   0.82 UTP + 0.18 UTP + GLC-1-P <-> UDP_GLUCOSE + 0.55 PPi + 1.63 H+ + 0.45 bPPI  (plastid)

59. RXN-1223:UDP-sulfoquinovose synthase, EC 3.13.1.1
   UDP_GLUCOSE + Sulfite + H+ -> H2O + UDP-SULFOQUINOVOSE  (plastid)

60. RXN-1224:UDP-sulfoquinovose synthase, EC 2.4.1.-
   1,2-Diacyl-sn-glycerol + UDP-SULFOQUINOVOSE -> SULFOQUINOVOSYLDIACYLGLYCEROL + UDP + H+  (plastid)

Subsystem: fattyacidbiosynthesis